Arginine and proline metabolism in Streptococcus sp. A12
Subsystem of 1759399.3 (emmamglass/PATHGENN), a genome-scale metabolic model of Streptococcus sp. A12. It holds 14 reactions and 18 genes.
The model file names no subsystems; reactions are grouped by the subsystem or pathway that their identifiers have in BiGG, VMH, KEGG or MetaCyc, so a group may be only a fragment of its pathway.
Gene identifiers with a prefix, such as stq:Spith_0607, appear to be sequence matches in KEGG and can belong to other species.

1. Carbamoyl-phosphate:L-ornithine carbamoyltransferase (rxn28051_c), EC 2.1.3.3
   Ornithine + Carbamoylphosphate → Phosphate + H+ + Citrulline  (cytosol)
   Genes: stq:Spith_0607 or sig:N596_00920

2. 1-pyrroline-5-carboxylate reductase (rxn38909_c), EC 1.5.1.2
   NADP + L-Proline ⇌ NADPH + 1-Pyrroline-5-carboxylate + 2 H+  (cytosol)
   Genes: fpla:A4U99_07255 or stra:ATM98_01855

3. 1-pyrroline-5-carboxylate reductase (rxn38910_c), EC 1.5.1.2
   NAD + L-Proline ⇌ NADH + 2 H+ + 1-Pyrroline-5-carboxylate  (cytosol)
   Genes: fpla:A4U99_07255 or stra:ATM98_01855

4. HPROa (rxn30397_c), EC 1.5.1.2
   trans-4-Hydroxy-L-proline + NAD ⇌ 3-Hydroxy-L-1-pyrroline-5-carboxylate + NADH + 2 H+  (cytosol)
   Genes: fpla:A4U99_07255 or stra:ATM98_01855

5. L-hydroxyproline dehydrogenase (NADP) (rxn30398_c), EC 1.5.1.2
   NADP + trans-4-Hydroxy-L-proline ⇌ NADPH + 2 H+ + 3-Hydroxy-L-1-pyrroline-5-carboxylate  (cytosol)
   Genes: fpla:A4U99_07255 or stra:ATM98_01855

6. Acetyl-Coa:Putrescine N-Acetyltransferase (rxn00855_c), EC 2.3.1.57
   Acetyl-CoA + Putrescine → N-Acetylputrescine + CoA + H+  (cytosol)
   Genes: btro:FJR70_09480 or stra:ATM98_02550 or hdl:HALDL1_16270 or blh:BaLi_c23370 or bpro:PMF13cell1_00228

7. Urea-1-carboxylate amidohydrolase (rxn00002_c), EC 3.5.1.54
   Allophanate + H2O + 3 H+ → 2 CO2 + 2 NH3  (cytosol)
   Genes: ndp:E2C04_14660

8. 4-Guanidinobutanamide amidohydrolase (rxn38142_c), EC 3.5.1.4
   4-Guanidinobutanamide + H2O → 4-Guanidinobutanoate + NH3  (cytosol)
   Genes: vei:Veis_0353 or lagg:B0E33_10030

9. Proline Racemase (rxn00933_c), EC 5.1.1.4
   L-Proline → D-Proline  (cytosol)
   Genes: hdi:HDIA_0807

10. Creatinine amidohydrolase (rxn01374_c), EC 3.5.2.10
   Creatinine + H2O ⇌ Creatine  (cytosol)
   Genes: crs:FQB35_12790

11. ARGININE-DEIMINASE-RXN (rxn33448_c), EC 3.5.3.6
   L-Arginine + H2O → NH3 + Citrulline  (cytosol)
   Genes: stra:ATM98_00985

12. Amino-Acid N-Acetyltransferase (rxn33610_c), EC 2.3.1.1
   Acetyl-CoA + L-Glutamate → N-Acetyl-L-glutamate + CoA + H+  (cytosol)
   Genes: ica:Intca_2609

13. ATP-L-glutamate 5-phosphotransferase (rxn38123_c), EC 2.7.2.11
   ATP + L-Glutamate ⇌ ADP + L-Glutamyl 5-phosphate  (cytosol)
   Genes: stra:ATM98_01845

14. Glutamate-5-Semialdehyde Dehydrogenase, Glyoxysome (rxn34567_c), EC 1.2.1.41
   L-Glutamyl 5-phosphate + NADPH + H+ → L-Glutamate5-semialdehyde + NADP + Phosphate  (cytosol)
   Genes: stra:ATM98_01850

Genes: stq:Spith_0607, sig:N596_00920, fpla:A4U99_07255, stra:ATM98_01855, btro:FJR70_09480, stra:ATM98_02550, hdl:HALDL1_16270, blh:BaLi_c23370, bpro:PMF13cell1_00228, stra:ATM98_01850, ndp:E2C04_14660, vei:Veis_0353, lagg:B0E33_10030, hdi:HDIA_0807, crs:FQB35_12790, stra:ATM98_00985, ica:Intca_2609, stra:ATM98_01845